S-adenosyl-L-methionine cycle II in an organism or community that the file does not name
Subsystem of miBC2022_Adlercreutzia_aquisgranensis_DSM108611-draft (thh32/MiMiC2), a genome-scale metabolic model of an organism or community that the file does not name. It holds 6 reactions and 2 genes.

- H2O + S-Adenosyl-homocysteine ⇌ Homocysteine + Adenosine in the cytosol. S-Adenosyl-L-homocysteine hydrolase (EC 3.3.1.1), encoded by NODE_9_length_137209_cov_376.692982_76700_77932.
- Homocysteine + 5-Methyltetrahydropteroyltri-L-glutamate → L-Methionine + Tetrahydropteroyltri-L-glutamate in the cytosol. 5-Methyltetrahydropteroyltri-L-glutamate:L-homocysteine S-methyltransferase (EC 2.1.1.14), no gene assigned.
- H2O + ATP + L-Methionine → H+ + Phosphate + PPi + S-Adenosyl-L-methionine in the cytosol. ATP:L-methionine S-adenosyltransferase (EC 2.5.1.6, 2.4.2.13), encoded by NODE_10_length_132925_cov_366.674018_103914_105134.
- 5-Methyltetrahydropteroyltri-L-glutamate + Selenohomocysteine ⇌ Tetrahydropteroyltri-L-glutamate + Selenomethionine in the cytosol. 5-methyltetrahydropteroyltri-L-glutamate:L-selenohomocysteine Se-methyltransferase (EC 2.1.1.14), no gene assigned.
- H2O + ATP + Selenomethionine → H+ + Phosphate + PPi + Se-Adenosylselenomethionine in the cytosol. ATP:L-selenomethione S-adenosyltransferase (EC 2.5.1.6, 2.4.2.13), encoded by NODE_10_length_132925_cov_366.674018_103914_105134.
- H2O + Se-Adenosylselenohomocysteine ⇌ Adenosine + Selenohomocysteine in the cytosol. Se-Adenosylselenohomocysteine hydrolase (EC 3.3.1.1), encoded by NODE_9_length_137209_cov_376.692982_76700_77932.

Genes: NODE_10_length_132925_cov_366.674018_103914_105134, NODE_9_length_137209_cov_376.692982_76700_77932